One subsystem of Path2Models BMID000000141671, a genome-scale metabolic model of Streptococcus dysgalactiae subsp. equisimilis (strain GGS_124): 3 reactions and 3 genes.
The model assigns no subsystems; reactions are grouped by the KEGG pathway of their KEGG reaction, so a group may be only a fragment of its pathway. Arrows are two-way because the pipeline did not curate directions.

1. Succinyl-CoA:acetyl-CoA C-acyltransferase, EC 2.3.1.-, 2.3.1.16, 2.3.1.174
   CoA + 3-oxoadipyl-CoA(5-) <=> acetyl-CoA(4-) + succinyl-CoA(5-)  (intracellular)
   Genes: SDEG_1597
   KEGG R00829

2. acetaldehyde:NAD+ oxidoreductase (CoA-acetylating), EC 1.2.1.10
   H(+) + NADH(2-) + acetyl-CoA(4-) <=> CoA + acetaldehyde + NAD(+)  (intracellular)
   Genes: SDEG_0061
   KEGG R00228

3. 2-phenylacetamide amidohydrolase, EC 3.5.1.4
   H(+) + H2O + 2-phenylacetamide <=> H(+) + NH4(+) + phenylacetate  (intracellular)
   Genes: SDEG_1180
   KEGG R02540

Genes: SDEG_1597, SDEG_0061, SDEG_1180

Subsystem: Phenylalanine metabolism